One subsystem of The Consensus Genome-Scale Metabolic Model of Yeast (hongzhonglu/AlphaGEM), a genome-scale metabolic model of Saccharomyces cerevisiae S288C: 472 reactions and 32 genes (part 4 of 4).

reaction | equation | compartment | EC | gene rule | PMID
PS decarboxylase (1-16:0, 2-18:1), vacuolar membrane | phosphatidyl-L-serine (1-16:0, 2-18:1) => CO2 + phosphatidylethanolamine (1-16:0, 2-18:1) | vacuolar membrane | 4.1.1.65 | PSD2 | 22345606
PS decarboxylase (1-16:1, 2-18:1), vacuolar membrane | phosphatidyl-L-serine (1-16:1, 2-18:1) => CO2 + phosphatidylethanolamine (1-16:1, 2-18:1) | vacuolar membrane | 4.1.1.65 | PSD2 | 22345606
PS decarboxylase (1-18:0, 2-18:1), vacuolar membrane | phosphatidyl-L-serine (1-18:0, 2-18:1) => CO2 + phosphatidylethanolamine (1-18:0, 2-18:1) | vacuolar membrane | 4.1.1.65 | PSD2 | 22345606
PS decarboxylase (1-18:1, 2-18:1), vacuolar membrane | phosphatidyl-L-serine (1-18:1, 2-18:1) => CO2 + phosphatidylethanolamine (1-18:1, 2-18:1) | vacuolar membrane | 4.1.1.65 | PSD2 | 22345606
DAG kinase (1-16:0, 2-16:1), ER membrane | H+ + diglyceride (1-16:0, 2-16:1) + CTP => phosphatidate (1-16:0, 2-16:1) + CDP | endoplasmic reticulum membrane | 2.7.1.174 | DGK1 | 22345606
CDP-diacylglycerol synthase (1-16:0, 2-16:1), ER membrane | H+ + phosphatidate (1-16:0, 2-16:1) + CTP <=> diphosphate + CDP-diacylglycerol (1-16:0, 2-16:1) | endoplasmic reticulum membrane | 2.7.7.41 | CDS1 | 22345606
PS synthase (1-16:0, 2-16:1), ER membrane | CDP-diacylglycerol (1-16:0, 2-16:1) + L-serine => 2 H+ + CMP + phosphatidyl-L-serine (1-16:0, 2-16:1) | endoplasmic reticulum membrane | 2.7.8.8 | CHO1 | 22345606
DAG kinase (1-16:1, 2-16:1), ER membrane | H+ + diglyceride (1-16:1, 2-16:1) + CTP => phosphatidate (1-16:1, 2-16:1) + CDP | endoplasmic reticulum membrane | 2.7.1.174 | DGK1 | 22345606
CDP-diacylglycerol synthase (1-16:1, 2-16:1), ER membrane | H+ + phosphatidate (1-16:1, 2-16:1) + CTP <=> diphosphate + CDP-diacylglycerol (1-16:1, 2-16:1) | endoplasmic reticulum membrane | 2.7.7.41 | CDS1 | 22345606
PS synthase (1-16:1, 2-16:1), ER membrane | CDP-diacylglycerol (1-16:1, 2-16:1) + L-serine => 2 H+ + CMP + phosphatidyl-L-serine (1-16:1, 2-16:1) | endoplasmic reticulum membrane | 2.7.8.8 | CHO1 | 22345606
DAG kinase (1-18:0, 2-16:1), ER membrane | H+ + diglyceride (1-18:0, 2-16:1) + CTP => phosphatidate (1-18:0, 2-16:1) + CDP | endoplasmic reticulum membrane | 2.7.1.174 | DGK1 | 22345606
CDP-diacylglycerol synthase (1-18:0, 2-16:1), ER membrane | H+ + phosphatidate (1-18:0, 2-16:1) + CTP <=> diphosphate + CDP-diacylglycerol (1-18:0, 2-16:1) | endoplasmic reticulum membrane | 2.7.7.41 | CDS1 | 22345606
PS synthase (1-18:0, 2-16:1), ER membrane | CDP-diacylglycerol (1-18:0, 2-16:1) + L-serine => 2 H+ + CMP + phosphatidyl-L-serine (1-18:0, 2-16:1) | endoplasmic reticulum membrane | 2.7.8.8 | CHO1 | 22345606
DAG kinase (1-18:1, 2-16:1), ER membrane | H+ + diglyceride (1-18:1, 2-16:1) + CTP => phosphatidate (1-18:1, 2-16:1) + CDP | endoplasmic reticulum membrane | 2.7.1.174 | DGK1 | 22345606
CDP-diacylglycerol synthase (1-18:1, 2-16:1), ER membrane | H+ + phosphatidate (1-18:1, 2-16:1) + CTP <=> diphosphate + CDP-diacylglycerol (1-18:1, 2-16:1) | endoplasmic reticulum membrane | 2.7.7.41 | CDS1 | 22345606
PS synthase (1-18:1, 2-16:1), ER membrane | CDP-diacylglycerol (1-18:1, 2-16:1) + L-serine => 2 H+ + CMP + phosphatidyl-L-serine (1-18:1, 2-16:1) | endoplasmic reticulum membrane | 2.7.8.8 | CHO1 | 22345606
DAG kinase (1-16:0, 2-18:1), ER membrane | H+ + diglyceride (1-16:0, 2-18:1) + CTP => phosphatidate (1-16:0, 2-18:1) + CDP | endoplasmic reticulum membrane | 2.7.1.174 | DGK1 | 22345606
CDP-diacylglycerol synthase (1-16:0, 2-18:1), ER membrane | H+ + phosphatidate (1-16:0, 2-18:1) + CTP <=> diphosphate + CDP-diacylglycerol (1-16:0, 2-18:1) | endoplasmic reticulum membrane | 2.7.7.41 | CDS1 | 22345606
PS synthase (1-16:0, 2-18:1), ER membrane | CDP-diacylglycerol (1-16:0, 2-18:1) + L-serine => 2 H+ + CMP + phosphatidyl-L-serine (1-16:0, 2-18:1) | endoplasmic reticulum membrane | 2.7.8.8 | CHO1 | 22345606
DAG kinase (1-16:1, 2-18:1), ER membrane | H+ + diglyceride (1-16:1, 2-18:1) + CTP => phosphatidate (1-16:1, 2-18:1) + CDP | endoplasmic reticulum membrane | 2.7.1.174 | DGK1 | 22345606
CDP-diacylglycerol synthase (1-16:1, 2-18:1), ER membrane | H+ + phosphatidate (1-16:1, 2-18:1) + CTP <=> diphosphate + CDP-diacylglycerol (1-16:1, 2-18:1) | endoplasmic reticulum membrane | 2.7.7.41 | CDS1 | 22345606
PS synthase (1-16:1, 2-18:1), ER membrane | CDP-diacylglycerol (1-16:1, 2-18:1) + L-serine => 2 H+ + CMP + phosphatidyl-L-serine (1-16:1, 2-18:1) | endoplasmic reticulum membrane | 2.7.8.8 | CHO1 | 22345606
DAG kinase (1-18:0, 2-18:1), ER membrane | H+ + diglyceride (1-18:0, 2-18:1) + CTP => phosphatidate (1-18:0, 2-18:1) + CDP | endoplasmic reticulum membrane | 2.7.1.174 | DGK1 | 22345606
CDP-diacylglycerol synthase (1-18:0, 2-18:1), ER membrane | H+ + phosphatidate (1-18:0, 2-18:1) + CTP <=> diphosphate + CDP-diacylglycerol (1-18:0, 2-18:1) | endoplasmic reticulum membrane | 2.7.7.41 | CDS1 | 22345606
PS synthase (1-18:0, 2-18:1), ER membrane | CDP-diacylglycerol (1-18:0, 2-18:1) + L-serine => 2 H+ + CMP + phosphatidyl-L-serine (1-18:0, 2-18:1) | endoplasmic reticulum membrane | 2.7.8.8 | CHO1 | 22345606
DAG kinase (1-18:1, 2-18:1), ER membrane | H+ + diglyceride (1-18:1, 2-18:1) + CTP => phosphatidate (1-18:1, 2-18:1) + CDP | endoplasmic reticulum membrane | 2.7.1.174 | DGK1 | 22345606
CDP-diacylglycerol synthase (1-18:1, 2-18:1), ER membrane | H+ + phosphatidate (1-18:1, 2-18:1) + CTP <=> diphosphate + CDP-diacylglycerol (1-18:1, 2-18:1) | endoplasmic reticulum membrane | 2.7.7.41 | CDS1 | 22345606
PS synthase (1-18:1, 2-18:1), ER membrane | CDP-diacylglycerol (1-18:1, 2-18:1) + L-serine => 2 H+ + CMP + phosphatidyl-L-serine (1-18:1, 2-18:1) | endoplasmic reticulum membrane | 2.7.8.8 | CHO1 | 22345606
ethanolaminephosphotransferase (1-16:0, 2-16:1), ER membrane | diglyceride (1-16:0, 2-16:1) + CDP-ethanolamine => H+ + CMP + phosphatidylethanolamine (1-16:0, 2-16:1) | endoplasmic reticulum membrane | 2.7.8.1, 2.7.8.2 | EPT1 | 22345606
PE methyltransferase (1-16:0, 2-16:1), ER membrane | phosphatidylethanolamine (1-16:0, 2-16:1) + S-adenosyl-L-methionine => H+ + S-adenosyl-L-homocysteine + phosphatidyl-N-methylethanolamine (1-16:0, 2-16:1) | endoplasmic reticulum membrane | 2.1.1.17, 2.1.1.71 | CHO2 or OPI3 | 22345606
phosphatidyl-N-methylethanolamine methyltransferase (1-16:0, 2-16:1), ER membrane | S-adenosyl-L-methionine + phosphatidyl-N-methylethanolamine (1-16:0, 2-16:1) => H+ + S-adenosyl-L-homocysteine + phosphatidyl-N,N-dimethylethanolamine (1-16:0, 2-16:1) | endoplasmic reticulum membrane | 2.1.1.17, 2.1.1.71 | OPI3 | 22345606
phosphatidyl-N,N-dimethylethanolamine methyltransferase (1-16:0, 2-16:1), ER membrane | S-adenosyl-L-methionine + phosphatidyl-N,N-dimethylethanolamine (1-16:0, 2-16:1) => H+ + S-adenosyl-L-homocysteine + phosphatidylcholine (1-16:0, 2-16:1) | endoplasmic reticulum membrane | 2.1.1.17, 2.1.1.71 | OPI3 | 22345606
PC phospholipase B (1-16:0, 2-16:1), ER membrane | H2O + phosphatidylcholine (1-16:0, 2-16:1) => H+ + palmitoleate + 1-acylglycerophosphocholine (16:0) | endoplasmic reticulum membrane | 3.1.1.5 | NTE1 | 22345606
LPC phospholipase B (16:0), ER membrane | H2O + 1-acylglycerophosphocholine (16:0) => H+ + palmitate + sn-glycero-3-phosphocholine | endoplasmic reticulum membrane | 3.1.1.5 | NTE1 | 22345606
ethanolaminephosphotransferase (1-16:1, 2-16:1), ER membrane | diglyceride (1-16:1, 2-16:1) + CDP-ethanolamine => H+ + CMP + phosphatidylethanolamine (1-16:1, 2-16:1) | endoplasmic reticulum membrane | 2.7.8.1, 2.7.8.2 | EPT1 | 22345606
PE methyltransferase (1-16:1, 2-16:1), ER membrane | S-adenosyl-L-methionine + phosphatidylethanolamine (1-16:1, 2-16:1) => H+ + S-adenosyl-L-homocysteine + phosphatidyl-N-methylethanolamine (1-16:1, 2-16:1) | endoplasmic reticulum membrane | 2.1.1.17, 2.1.1.71 | CHO2 or OPI3 | 22345606
phosphatidyl-N-methylethanolamine methyltransferase (1-16:1, 2-16:1), ER membrane | S-adenosyl-L-methionine + phosphatidyl-N-methylethanolamine (1-16:1, 2-16:1) => H+ + S-adenosyl-L-homocysteine + phosphatidyl-N,N-dimethylethanolamine (1-16:1, 2-16:1) | endoplasmic reticulum membrane | 2.1.1.17, 2.1.1.71 | OPI3 | 22345606
phosphatidyl-N,N-dimethylethanolamine methyltransferase (1-16:1, 2-16:1), ER membrane | S-adenosyl-L-methionine + phosphatidyl-N,N-dimethylethanolamine (1-16:1, 2-16:1) => H+ + S-adenosyl-L-homocysteine + phosphatidylcholine (1-16:1, 2-16:1) | endoplasmic reticulum membrane | 2.1.1.17, 2.1.1.71 | OPI3 | 22345606
PC phospholipase B (1-16:1, 2-16:1), ER membrane | H2O + phosphatidylcholine (1-16:1, 2-16:1) => H+ + palmitoleate + 1-acylglycerophosphocholine (16:1) | endoplasmic reticulum membrane | 3.1.1.5 | NTE1 | 22345606
LPC phospholipase B (16:1), ER membrane | H2O + 1-acylglycerophosphocholine (16:1) => H+ + palmitoleate + sn-glycero-3-phosphocholine | endoplasmic reticulum membrane | 3.1.1.5 | NTE1 | 22345606
ethanolaminephosphotransferase (1-18:0, 2-16:1), ER membrane | diglyceride (1-18:0, 2-16:1) + CDP-ethanolamine => H+ + CMP + phosphatidylethanolamine (1-18:0, 2-16:1) | endoplasmic reticulum membrane | 2.7.8.1, 2.7.8.2 | EPT1 | 22345606
PE methyltransferase (1-18:0, 2-16:1), ER membrane | S-adenosyl-L-methionine + phosphatidylethanolamine (1-18:0, 2-16:1) => H+ + S-adenosyl-L-homocysteine + phosphatidyl-N-methylethanolamine (1-18:0, 2-16:1) | endoplasmic reticulum membrane | 2.1.1.17, 2.1.1.71 | CHO2 or OPI3 | 22345606
phosphatidyl-N-methylethanolamine methyltransferase (1-18:0, 2-16:1), ER membrane | S-adenosyl-L-methionine + phosphatidyl-N-methylethanolamine (1-18:0, 2-16:1) => H+ + S-adenosyl-L-homocysteine + phosphatidyl-N,N-dimethylethanolamine (1-18:0, 2-16:1) | endoplasmic reticulum membrane | 2.1.1.17, 2.1.1.71 | OPI3 | 22345606
phosphatidyl-N,N-dimethylethanolamine methyltransferase (1-18:0, 2-16:1), ER membrane | S-adenosyl-L-methionine + phosphatidyl-N,N-dimethylethanolamine (1-18:0, 2-16:1) => H+ + S-adenosyl-L-homocysteine + phosphatidylcholine (1-18:0, 2-16:1) | endoplasmic reticulum membrane | 2.1.1.17, 2.1.1.71 | OPI3 | 22345606
PC phospholipase B (1-18:0, 2-16:1), ER membrane | H2O + phosphatidylcholine (1-18:0, 2-16:1) => H+ + palmitoleate + 1-acylglycerophosphocholine (18:0) | endoplasmic reticulum membrane | 3.1.1.5 | NTE1 | 22345606
LPC phospholipase B (18:0), ER membrane | H2O + 1-acylglycerophosphocholine (18:0) => H+ + stearate + sn-glycero-3-phosphocholine | endoplasmic reticulum membrane | 3.1.1.5 | NTE1 | 22345606
ethanolaminephosphotransferase (1-18:1, 2-16:1), ER membrane | diglyceride (1-18:1, 2-16:1) + CDP-ethanolamine => H+ + CMP + phosphatidylethanolamine (1-18:1, 2-16:1) | endoplasmic reticulum membrane | 2.7.8.1, 2.7.8.2 | EPT1 | 22345606
PE methyltransferase (1-18:1, 2-16:1), ER membrane | S-adenosyl-L-methionine + phosphatidylethanolamine (1-18:1, 2-16:1) => H+ + S-adenosyl-L-homocysteine + phosphatidyl-N-methylethanolamine (1-18:1, 2-16:1) | endoplasmic reticulum membrane | 2.1.1.17, 2.1.1.71 | CHO2 or OPI3 | 22345606
phosphatidyl-N-methylethanolamine methyltransferase (1-18:1, 2-16:1), ER membrane | S-adenosyl-L-methionine + phosphatidyl-N-methylethanolamine (1-18:1, 2-16:1) => H+ + S-adenosyl-L-homocysteine + phosphatidyl-N,N-dimethylethanolamine (1-18:1, 2-16:1) | endoplasmic reticulum membrane | 2.1.1.17, 2.1.1.71 | OPI3 | 22345606
phosphatidyl-N,N-dimethylethanolamine methyltransferase (1-18:1, 2-16:1), ER membrane | S-adenosyl-L-methionine + phosphatidyl-N,N-dimethylethanolamine (1-18:1, 2-16:1) => H+ + S-adenosyl-L-homocysteine + phosphatidylcholine (1-18:1, 2-16:1) | endoplasmic reticulum membrane | 2.1.1.17, 2.1.1.71 | OPI3 | 22345606
PC phospholipase B (1-18:1, 2-16:1), ER membrane | H2O + phosphatidylcholine (1-18:1, 2-16:1) => H+ + palmitoleate + 1-acylglycerophosphocholine (18:1) | endoplasmic reticulum membrane | 3.1.1.5 | NTE1 | 22345606
LPC phospholipase B (18:1), ER membrane | H2O + 1-acylglycerophosphocholine (18:1) => H+ + oleate + sn-glycero-3-phosphocholine | endoplasmic reticulum membrane | 3.1.1.5 | NTE1 | 22345606
ethanolaminephosphotransferase (1-16:0, 2-18:1), ER membrane | diglyceride (1-16:0, 2-18:1) + CDP-ethanolamine => H+ + CMP + phosphatidylethanolamine (1-16:0, 2-18:1) | endoplasmic reticulum membrane | 2.7.8.1, 2.7.8.2 | EPT1 | 22345606
PE methyltransferase (1-16:0, 2-18:1), ER membrane | S-adenosyl-L-methionine + phosphatidylethanolamine (1-16:0, 2-18:1) => H+ + S-adenosyl-L-homocysteine + phosphatidyl-N-methylethanolamine (1-16:0, 2-18:1) | endoplasmic reticulum membrane | 2.1.1.17, 2.1.1.71 | CHO2 or OPI3 | 22345606
phosphatidyl-N-methylethanolamine methyltransferase (1-16:0, 2-18:1), ER membrane | S-adenosyl-L-methionine + phosphatidyl-N-methylethanolamine (1-16:0, 2-18:1) => H+ + S-adenosyl-L-homocysteine + phosphatidyl-N,N-dimethylethanolamine (1-16:0, 2-18:1) | endoplasmic reticulum membrane | 2.1.1.17, 2.1.1.71 | OPI3 | 22345606
phosphatidyl-N,N-dimethylethanolamine methyltransferase (1-16:0, 2-18:1), ER membrane | S-adenosyl-L-methionine + phosphatidyl-N,N-dimethylethanolamine (1-16:0, 2-18:1) => H+ + S-adenosyl-L-homocysteine + phosphatidylcholine (1-16:0, 2-18:1) | endoplasmic reticulum membrane | 2.1.1.17, 2.1.1.71 | OPI3 | 22345606
PC phospholipase B (1-16:0, 2-18:1), ER membrane | H2O + phosphatidylcholine (1-16:0, 2-18:1) => H+ + oleate + 1-acylglycerophosphocholine (16:0) | endoplasmic reticulum membrane | 3.1.1.5 | NTE1 | 22345606
ethanolaminephosphotransferase (1-16:1, 2-18:1), ER membrane | diglyceride (1-16:1, 2-18:1) + CDP-ethanolamine => H+ + CMP + phosphatidylethanolamine (1-16:1, 2-18:1) | endoplasmic reticulum membrane | 2.7.8.1, 2.7.8.2 | EPT1 | 22345606
PE methyltransferase (1-16:1, 2-18:1), ER membrane | S-adenosyl-L-methionine + phosphatidylethanolamine (1-16:1, 2-18:1) => H+ + S-adenosyl-L-homocysteine + phosphatidyl-N-methylethanolamine (1-16:1, 2-18:1) | endoplasmic reticulum membrane | 2.1.1.17, 2.1.1.71 | CHO2 or OPI3 | 22345606
phosphatidyl-N-methylethanolamine methyltransferase (1-16:1, 2-18:1), ER membrane | S-adenosyl-L-methionine + phosphatidyl-N-methylethanolamine (1-16:1, 2-18:1) => H+ + S-adenosyl-L-homocysteine + phosphatidyl-N,N-dimethylethanolamine (1-16:1, 2-18:1) | endoplasmic reticulum membrane | 2.1.1.17, 2.1.1.71 | OPI3 | 22345606
phosphatidyl-N,N-dimethylethanolamine methyltransferase (1-16:1, 2-18:1), ER membrane | S-adenosyl-L-methionine + phosphatidyl-N,N-dimethylethanolamine (1-16:1, 2-18:1) => H+ + S-adenosyl-L-homocysteine + phosphatidylcholine (1-16:1, 2-18:1) | endoplasmic reticulum membrane | 2.1.1.17, 2.1.1.71 | OPI3 | 22345606
PC phospholipase B (1-16:1, 2-18:1), ER membrane | H2O + phosphatidylcholine (1-16:1, 2-18:1) => H+ + oleate + 1-acylglycerophosphocholine (16:1) | endoplasmic reticulum membrane | 3.1.1.5 | NTE1 | 22345606
ethanolaminephosphotransferase (1-18:0, 2-18:1), ER membrane | diglyceride (1-18:0, 2-18:1) + CDP-ethanolamine => H+ + CMP + phosphatidylethanolamine (1-18:0, 2-18:1) | endoplasmic reticulum membrane | 2.7.8.1, 2.7.8.2 | EPT1 | 22345606
PE methyltransferase (1-18:0, 2-18:1), ER membrane | S-adenosyl-L-methionine + phosphatidylethanolamine (1-18:0, 2-18:1) => H+ + S-adenosyl-L-homocysteine + phosphatidyl-N-methylethanolamine (1-18:0, 2-18:1) | endoplasmic reticulum membrane | 2.1.1.17, 2.1.1.71 | CHO2 or OPI3 | 22345606
phosphatidyl-N-methylethanolamine methyltransferase (1-18:0, 2-18:1), ER membrane | S-adenosyl-L-methionine + phosphatidyl-N-methylethanolamine (1-18:0, 2-18:1) => H+ + S-adenosyl-L-homocysteine + phosphatidyl-N,N-dimethylethanolamine (1-18:0, 2-18:1) | endoplasmic reticulum membrane | 2.1.1.17, 2.1.1.71 | OPI3 | 22345606
phosphatidyl-N,N-dimethylethanolamine methyltransferase (1-18:0, 2-18:1), ER membrane | S-adenosyl-L-methionine + phosphatidyl-N,N-dimethylethanolamine (1-18:0, 2-18:1) => H+ + S-adenosyl-L-homocysteine + phosphatidylcholine (1-18:0, 2-18:1) | endoplasmic reticulum membrane | 2.1.1.17, 2.1.1.71 | OPI3 | 22345606
PC phospholipase B (1-18:0, 2-18:1), ER membrane | H2O + phosphatidylcholine (1-18:0, 2-18:1) => H+ + oleate + 1-acylglycerophosphocholine (18:0) | endoplasmic reticulum membrane | 3.1.1.5 | NTE1 | 22345606
ethanolaminephosphotransferase (1-18:1, 2-18:1), ER membrane | diglyceride (1-18:1, 2-18:1) + CDP-ethanolamine => H+ + CMP + phosphatidylethanolamine (1-18:1, 2-18:1) | endoplasmic reticulum membrane | 2.7.8.1, 2.7.8.2 | EPT1 | 22345606
PE methyltransferase (1-18:1, 2-18:1), ER membrane | S-adenosyl-L-methionine + phosphatidylethanolamine (1-18:1, 2-18:1) => H+ + S-adenosyl-L-homocysteine + phosphatidyl-N-methylethanolamine (1-18:1, 2-18:1) | endoplasmic reticulum membrane | 2.1.1.17, 2.1.1.71 | CHO2 or OPI3 | 22345606
phosphatidyl-N-methylethanolamine methyltransferase (1-18:1, 2-18:1), ER membrane | S-adenosyl-L-methionine + phosphatidyl-N-methylethanolamine (1-18:1, 2-18:1) => H+ + S-adenosyl-L-homocysteine + phosphatidyl-N,N-dimethylethanolamine (1-18:1, 2-18:1) | endoplasmic reticulum membrane | 2.1.1.17, 2.1.1.71 | OPI3 | 22345606
phosphatidyl-N,N-dimethylethanolamine methyltransferase (1-18:1, 2-18:1), ER membrane | S-adenosyl-L-methionine + phosphatidyl-N,N-dimethylethanolamine (1-18:1, 2-18:1) => H+ + S-adenosyl-L-homocysteine + phosphatidylcholine (1-18:1, 2-18:1) | endoplasmic reticulum membrane | 2.1.1.17, 2.1.1.71 | OPI3 | 22345606
PC phospholipase B (1-18:1, 2-18:1), ER membrane | H2O + phosphatidylcholine (1-18:1, 2-18:1) => H+ + oleate + 1-acylglycerophosphocholine (18:1) | endoplasmic reticulum membrane | 3.1.1.5 | NTE1 | 22345606
cholinephosphotransferase (1-16:0, 2-16:1), ER membrane | diglyceride (1-16:0, 2-16:1) + CDP-choline => H+ + CMP + phosphatidylcholine (1-16:0, 2-16:1) | endoplasmic reticulum membrane | 2.7.8.1, 2.7.8.2 | EPT1 or CPT1 | 22345606
cholinephosphotransferase (1-16:1, 2-16:1), ER membrane | diglyceride (1-16:1, 2-16:1) + CDP-choline => H+ + CMP + phosphatidylcholine (1-16:1, 2-16:1) | endoplasmic reticulum membrane | 2.7.8.1, 2.7.8.2 | EPT1 or CPT1 | 22345606
cholinephosphotransferase (1-18:0, 2-16:1), ER membrane | diglyceride (1-18:0, 2-16:1) + CDP-choline => H+ + CMP + phosphatidylcholine (1-18:0, 2-16:1) | endoplasmic reticulum membrane | 2.7.8.1, 2.7.8.2 | EPT1 or CPT1 | 22345606
cholinephosphotransferase (1-18:1, 2-16:1), ER membrane | diglyceride (1-18:1, 2-16:1) + CDP-choline => H+ + CMP + phosphatidylcholine (1-18:1, 2-16:1) | endoplasmic reticulum membrane | 2.7.8.1, 2.7.8.2 | EPT1 or CPT1 | 22345606
cholinephosphotransferase (1-16:0, 2-18:1), ER membrane | diglyceride (1-16:0, 2-18:1) + CDP-choline => H+ + CMP + phosphatidylcholine (1-16:0, 2-18:1) | endoplasmic reticulum membrane | 2.7.8.1, 2.7.8.2 | EPT1 or CPT1 | 22345606
cholinephosphotransferase (1-16:1, 2-18:1), ER membrane | diglyceride (1-16:1, 2-18:1) + CDP-choline => H+ + CMP + phosphatidylcholine (1-16:1, 2-18:1) | endoplasmic reticulum membrane | 2.7.8.1, 2.7.8.2 | EPT1 or CPT1 | 22345606
cholinephosphotransferase (1-18:0, 2-18:1), ER membrane | diglyceride (1-18:0, 2-18:1) + CDP-choline => H+ + CMP + phosphatidylcholine (1-18:0, 2-18:1) | endoplasmic reticulum membrane | 2.7.8.1, 2.7.8.2 | EPT1 or CPT1 | 22345606
cholinephosphotransferase (1-18:1, 2-18:1), ER membrane | diglyceride (1-18:1, 2-18:1) + CDP-choline => H+ + CMP + phosphatidylcholine (1-18:1, 2-18:1) | endoplasmic reticulum membrane | 2.7.8.1, 2.7.8.2 | EPT1 or CPT1 | 22345606
PC phospholipase B (1-16:0, 2-16:1), cell envelope | phosphatidylcholine (1-16:0, 2-16:1) + H2O => H+ + 1-acylglycerophosphocholine (16:0) + palmitoleate | cell envelope | 3.1.1.5 | PLB1 | 22345606
LPC phospholipase B (16:0), cell envelope | H2O + 1-acylglycerophosphocholine (16:0) => H+ + sn-glycero-3-phosphocholine + palmitate | cell envelope | 3.1.1.5 | PLB1 | 22345606
PC phospholipase B (1-16:1, 2-16:1), cell envelope | H2O + phosphatidylcholine (1-16:1, 2-16:1) => H+ + palmitoleate + 1-acylglycerophosphocholine (16:1) | cell envelope | 3.1.1.5 | PLB1 | 22345606
LPC phospholipase B (16:1), cell envelope | H2O + 1-acylglycerophosphocholine (16:1) => H+ + sn-glycero-3-phosphocholine + palmitoleate | cell envelope | 3.1.1.5 | PLB1 | 22345606
PC phospholipase B (1-18:0, 2-16:1), cell envelope | H2O + phosphatidylcholine (1-18:0, 2-16:1) => H+ + palmitoleate + 1-acylglycerophosphocholine (18:0) | cell envelope | 3.1.1.5 | PLB1 | 22345606
LPC phospholipase B (18:0), cell envelope | H2O + 1-acylglycerophosphocholine (18:0) => H+ + sn-glycero-3-phosphocholine + stearate | cell envelope | 3.1.1.5 | PLB1 | 22345606
PC phospholipase B (1-18:1, 2-16:1), cell envelope | H2O + phosphatidylcholine (1-18:1, 2-16:1) => H+ + palmitoleate + 1-acylglycerophosphocholine (18:1) | cell envelope | 3.1.1.5 | PLB1 | 22345606
LPC phospholipase B (18:1), cell envelope | H2O + 1-acylglycerophosphocholine (18:1) => H+ + sn-glycero-3-phosphocholine + oleate | cell envelope | 3.1.1.5 | PLB1 | 22345606
PC phospholipase B (1-16:0, 2-18:1), cell envelope | H2O + phosphatidylcholine (1-16:0, 2-18:1) => H+ + 1-acylglycerophosphocholine (16:0) + oleate | cell envelope | 3.1.1.5 | PLB1 | 22345606
PC phospholipase B (1-16:1, 2-18:1), cell envelope | H2O + phosphatidylcholine (1-16:1, 2-18:1) => H+ + 1-acylglycerophosphocholine (16:1) + oleate | cell envelope | 3.1.1.5 | PLB1 | 22345606
PC phospholipase B (1-18:0, 2-18:1), cell envelope | H2O + phosphatidylcholine (1-18:0, 2-18:1) => H+ + 1-acylglycerophosphocholine (18:0) + oleate | cell envelope | 3.1.1.5 | PLB1 | 22345606
PC phospholipase B (1-18:1, 2-18:1), cell envelope | H2O + phosphatidylcholine (1-18:1, 2-18:1) => H+ + 1-acylglycerophosphocholine (18:1) + oleate | cell envelope | 3.1.1.5 | PLB1 | 22345606
PE phospholipase B (1-16:0, 2-16:1), cell envelope | H2O + phosphatidylethanolamine (1-16:0, 2-16:1) => H+ + palmitoleate + 1-acylglycerophosphoethanolamine (16:0) | cell envelope | 3.1.1.5 | PLB2 or PLB1 | 22345606
LPE phospholipase B (16:0), cell envelope | H2O + 1-acylglycerophosphoethanolamine (16:0) => H+ + palmitate + sn-glycero-3-phosphoethanolamine | cell envelope | 3.1.1.5 | PLB2 or PLB1 | 22345606
PE phospholipase B (1-16:1, 2-16:1), cell envelope | H2O + phosphatidylethanolamine (1-16:1, 2-16:1) => H+ + palmitoleate + 1-acylglycerophosphoethanolamine (16:1) | cell envelope | 3.1.1.5 | PLB2 or PLB1 | 22345606
LPE phospholipase B (16:1), cell envelope | H2O + 1-acylglycerophosphoethanolamine (16:1) => H+ + palmitoleate + sn-glycero-3-phosphoethanolamine | cell envelope | 3.1.1.5 | PLB2 or PLB1 | 22345606
PE phospholipase B (1-18:0, 2-16:1), cell envelope | H2O + phosphatidylethanolamine (1-18:0, 2-16:1) => H+ + palmitoleate + 1-acylglycerophosphoethanolamine (18:0) | cell envelope | 3.1.1.5 | PLB2 or PLB1 | 22345606
LPE phospholipase B (18:0), cell envelope | H2O + 1-acylglycerophosphoethanolamine (18:0) => H+ + stearate + sn-glycero-3-phosphoethanolamine | cell envelope | 3.1.1.5 | PLB2 or PLB1 | 22345606
PE phospholipase B (1-18:1, 2-16:1), cell envelope | H2O + phosphatidylethanolamine (1-18:1, 2-16:1) => H+ + palmitoleate + 1-acylglycerophosphoethanolamine (18:1) | cell envelope | 3.1.1.5 | PLB2 or PLB1 | 22345606
LPE phospholipase B (18:1), cell envelope | H2O + 1-acylglycerophosphoethanolamine (18:1) => H+ + oleate + sn-glycero-3-phosphoethanolamine | cell envelope | 3.1.1.5 | PLB2 or PLB1 | 22345606
PE phospholipase B (1-16:0, 2-18:1), cell envelope | H2O + phosphatidylethanolamine (1-16:0, 2-18:1) => H+ + oleate + 1-acylglycerophosphoethanolamine (16:0) | cell envelope | 3.1.1.5 | PLB2 or PLB1 | 22345606
PE phospholipase B (1-16:1, 2-18:1), cell envelope | H2O + phosphatidylethanolamine (1-16:1, 2-18:1) => H+ + oleate + 1-acylglycerophosphoethanolamine (16:1) | cell envelope | 3.1.1.5 | PLB2 or PLB1 | 22345606
PE phospholipase B (1-18:0, 2-18:1), cell envelope | H2O + phosphatidylethanolamine (1-18:0, 2-18:1) => H+ + oleate + 1-acylglycerophosphoethanolamine (18:0) | cell envelope | 3.1.1.5 | PLB2 or PLB1 | 22345606
PE phospholipase B (1-18:1, 2-18:1), cell envelope | H2O + phosphatidylethanolamine (1-18:1, 2-18:1) => H+ + oleate + 1-acylglycerophosphoethanolamine (18:1) | cell envelope | 3.1.1.5 | PLB2 or PLB1 | 22345606
PS phospholipase B (1-16:0, 2-16:1), cell envelope | H2O + phosphatidyl-L-serine (1-16:0, 2-16:1) => H+ + palmitoleate + 1-acylglycerophosphoserine (16:0) | cell envelope | 3.1.1.5 | PLB2 or PLB3 | 22345606
LPS phospholipase B (16:0), cell envelope | H2O + 1-acylglycerophosphoserine (16:0) => H+ + palmitate + sn-glycero-3-phosphoserine | cell envelope | 3.1.1.5 | PLB2 or PLB3 | 22345606
PS phospholipase B (1-16:1, 2-16:1), cell envelope | H2O + phosphatidyl-L-serine (1-16:1, 2-16:1) => H+ + palmitoleate + 1-acylglycerophosphoserine (16:1) | cell envelope | 3.1.1.5 | PLB2 or PLB3 | 22345606
LPS phospholipase B (16:1), cell envelope | H2O + 1-acylglycerophosphoserine (16:1) => H+ + palmitoleate + sn-glycero-3-phosphoserine | cell envelope | 3.1.1.5 | PLB2 or PLB3 | 22345606
PS phospholipase B (1-18:0, 2-16:1), cell envelope | H2O + phosphatidyl-L-serine (1-18:0, 2-16:1) => H+ + palmitoleate + 1-acylglycerophosphoserine (18:0) | cell envelope | 3.1.1.5 | PLB2 or PLB3 | 22345606
LPS phospholipase B (18:0), cell envelope | H2O + 1-acylglycerophosphoserine (18:0) => H+ + stearate + sn-glycero-3-phosphoserine | cell envelope | 3.1.1.5 | PLB2 or PLB3 | 22345606
PS phospholipase B (1-18:1, 2-16:1), cell envelope | H2O + phosphatidyl-L-serine (1-18:1, 2-16:1) => H+ + palmitoleate + 1-acylglycerophosphoserine (18:1) | cell envelope | 3.1.1.5 | PLB2 or PLB3 | 22345606
LPS phospholipase B (18:1), cell envelope | H2O + 1-acylglycerophosphoserine (18:1) => H+ + oleate + sn-glycero-3-phosphoserine | cell envelope | 3.1.1.5 | PLB2 or PLB3 | 22345606
PS phospholipase B (1-16:0, 2-18:1), cell envelope | H2O + phosphatidyl-L-serine (1-16:0, 2-18:1) => H+ + oleate + 1-acylglycerophosphoserine (16:0) | cell envelope | 3.1.1.5 | PLB2 or PLB3 | 22345606
PS phospholipase B (1-16:1, 2-18:1), cell envelope | H2O + phosphatidyl-L-serine (1-16:1, 2-18:1) => H+ + oleate + 1-acylglycerophosphoserine (16:1) | cell envelope | 3.1.1.5 | PLB2 or PLB3 | 22345606
PS phospholipase B (1-18:0, 2-18:1), cell envelope | H2O + phosphatidyl-L-serine (1-18:0, 2-18:1) => H+ + oleate + 1-acylglycerophosphoserine (18:0) | cell envelope | 3.1.1.5 | PLB2 or PLB3 | 22345606
PS phospholipase B (1-18:1, 2-18:1), cell envelope | H2O + phosphatidyl-L-serine (1-18:1, 2-18:1) => H+ + oleate + 1-acylglycerophosphoserine (18:1) | cell envelope | 3.1.1.5 | PLB2 or PLB3 | 22345606
PI phospholipase B (1-16:0, 2-16:1), cell envelope | 1-phosphatidyl-1D-myo-inositol (1-16:0, 2-16:1) + H2O => H+ + palmitoleate + 1-acylglycerophosphoinositol (16:0) | cell envelope | 3.1.1.5 | PLB3 | 22345606
LPI phospholipase B (16:0), cell envelope | H2O + 1-acylglycerophosphoinositol (16:0) => 2 H+ + palmitate + 1-(sn-glycero-3-phospho)-1D-myo-inositol | cell envelope | 3.1.1.5 | PLB3 | 22345606
PI phospholipase B (1-16:1, 2-16:1), cell envelope | 1-phosphatidyl-1D-myo-inositol (1-16:1, 2-16:1) + H2O => H+ + palmitoleate + 1-acylglycerophosphoinositol (16:1) | cell envelope | 3.1.1.5 | PLB3 | 22345606
LPI phospholipase B (16:1), cell envelope | H2O + 1-acylglycerophosphoinositol (16:1) => 2 H+ + palmitoleate + 1-(sn-glycero-3-phospho)-1D-myo-inositol | cell envelope | 3.1.1.5 | PLB3 | 22345606
PI phospholipase B (1-18:0, 2-16:1), cell envelope | 1-phosphatidyl-1D-myo-inositol (1-18:0, 2-16:1) + H2O => H+ + palmitoleate + 1-acylglycerophosphoinositol (18:0) | cell envelope | 3.1.1.5 | PLB3 | 22345606
LPI phospholipase B (18:0), cell envelope | H2O + 1-acylglycerophosphoinositol (18:0) => 2 H+ + stearate + 1-(sn-glycero-3-phospho)-1D-myo-inositol | cell envelope | 3.1.1.5 | PLB3 | 22345606
PI phospholipase B (1-18:1, 2-16:1), cell envelope | 1-phosphatidyl-1D-myo-inositol (1-18:1, 2-16:1) + H2O => H+ + palmitoleate + 1-acylglycerophosphoinositol (18:1) | cell envelope | 3.1.1.5 | PLB3 | 22345606
LPI phospholipase B (18:1), cell envelope | H2O + 1-acylglycerophosphoinositol (18:1) => 2 H+ + oleate + 1-(sn-glycero-3-phospho)-1D-myo-inositol | cell envelope | 3.1.1.5 | PLB3 | 22345606
PI phospholipase B (1-16:0, 2-18:1), cell envelope | 1-phosphatidyl-1D-myo-inositol (1-16:0, 2-18:1) + H2O => H+ + oleate + 1-acylglycerophosphoinositol (16:0) | cell envelope | 3.1.1.5 | PLB3 | 22345606
PI phospholipase B (1-16:1, 2-18:1), cell envelope | 1-phosphatidyl-1D-myo-inositol (1-16:1, 2-18:1) + H2O => H+ + oleate + 1-acylglycerophosphoinositol (16:1) | cell envelope | 3.1.1.5 | PLB3 | 22345606
PI phospholipase B (1-18:0, 2-18:1), cell envelope | 1-phosphatidyl-1D-myo-inositol (1-18:0, 2-18:1) + H2O => H+ + oleate + 1-acylglycerophosphoinositol (18:0) | cell envelope | 3.1.1.5 | PLB3 | 22345606
PI phospholipase B (1-18:1, 2-18:1), cell envelope | 1-phosphatidyl-1D-myo-inositol (1-18:1, 2-18:1) + H2O => H+ + oleate + 1-acylglycerophosphoinositol (18:1) | cell envelope | 3.1.1.5 | PLB3 | 22345606
PC phospholipase D (1-16:0, 2-16:1), cell envelope | H+ + phosphatidylcholine (1-16:0, 2-16:1) + H2O => choline + phosphatidate (1-16:0, 2-16:1) | cell envelope | 3.1.4.4 | SPO14 | 22345606
PC phospholipase D (1-16:1, 2-16:1), cell envelope | H+ + H2O + phosphatidylcholine (1-16:1, 2-16:1) => choline + phosphatidate (1-16:1, 2-16:1) | cell envelope | 3.1.4.4 | SPO14 | 22345606
PC phospholipase D (1-18:0, 2-16:1), cell envelope | H+ + H2O + phosphatidylcholine (1-18:0, 2-16:1) => choline + phosphatidate (1-18:0, 2-16:1) | cell envelope | 3.1.4.4 | SPO14 | 22345606
PC phospholipase D (1-18:1, 2-16:1), cell envelope | H+ + H2O + phosphatidylcholine (1-18:1, 2-16:1) => choline + phosphatidate (1-18:1, 2-16:1) | cell envelope | 3.1.4.4 | SPO14 | 22345606
PC phospholipase D (1-16:0, 2-18:1), cell envelope | H+ + H2O + phosphatidylcholine (1-16:0, 2-18:1) => choline + phosphatidate (1-16:0, 2-18:1) | cell envelope | 3.1.4.4 | SPO14 | 22345606
PC phospholipase D (1-16:1, 2-18:1), cell envelope | H+ + H2O + phosphatidylcholine (1-16:1, 2-18:1) => choline + phosphatidate (1-16:1, 2-18:1) | cell envelope | 3.1.4.4 | SPO14 | 22345606
PC phospholipase D (1-18:0, 2-18:1), cell envelope | H+ + H2O + phosphatidylcholine (1-18:0, 2-18:1) => choline + phosphatidate (1-18:0, 2-18:1) | cell envelope | 3.1.4.4 | SPO14 | 22345606
PC phospholipase D (1-18:1, 2-18:1), cell envelope | H+ + H2O + phosphatidylcholine (1-18:1, 2-18:1) => choline + phosphatidate (1-18:1, 2-18:1) | cell envelope | 3.1.4.4 | SPO14 | 22345606
CTP:phosphatidate cytidyltransferase | CTP + H+ + phosphatidate <=> diphosphate + CDP-diacylglycerol | mitochondrion | 2.7.7.41 | TAM41 | -
Putative esterase YMR210W (EC 3.1.1.-) | H2O + 1-oleoyl-sn-glycerol => glycerol + H+ + oleate | cytoplasm | 3.1.1.- | MGL2 | -
glycerol-3-phosphate dehydrogenase (fad) | FAD + glycerol 3-phosphate + H+ => dihydroxyacetone phosphate + FADH2 | mitochondrion | 1.1.5.3 | GUT2 | -
glycerol-3-phosphate dehydrogenase (NAD) | dihydroxyacetone phosphate + H+ + NADH => glycerol 3-phosphate + NAD | mitochondrion | 1.1.1.8 | GPD2 | -

Subsystem: Glycerophospholipid metabolism